One subsystem of 1659.4 (emmamglass/PATHGENN), a genome-scale metabolic model of Actinomyces israelii: 15 reactions and 11 genes.
The model file names no subsystems; reactions are grouped by the subsystem or pathway that their identifiers have in BiGG, VMH, KEGG or MetaCyc, so a group may be only a fragment of its pathway.
Identifiers like air:NCTC12972_02154 are KEGG genes, often of other species, which seem to stand in for this genome's matching genes.

1. 5-Formyltetrahydrofolate Cyclo-Ligase, EC 6.3.3.2
   5-Formyltetrahydrofolate + ATP → 5-10-Methenyltetrahydrofolate + ADP + Phosphate  (cytosol)
   Genes: air:NCTC12972_02154

2. Methenyltetrahydrofolate Cyclohydrolase, EC 3.5.4.9
   H+ + 10-Formyltetrahydrofolate ⇌ H2O + 5-10-Methenyltetrahydrofolate  (cytosol)
   Genes: air:NCTC12972_00340

3. Methylenetetrahydrofolate Dehydrogenase (Nadp+), EC 1.5.1.5
   NADPH + 5-10-Methenyltetrahydrofolate ⇌ NADP + 5-10-Methylenetetrahydrofolate  (cytosol)
   Genes: air:NCTC12972_00340

4. 5-Methyltetrahydrofolate:Nad+ Oxidoreductase, EC 1.5.1.20
   NADH + H+ + 5-10-Methylenetetrahydrofolate ⇌ 5-Methyltetrahydrofolate + NAD  (cytosol)
   Genes: air:NCTC12972_01715 or bbar:RHAL1_02630

5. 5,10-methylenetetrahydrofolate reductase (FADH)-(NADP), EC 1.5.1.20
   NADPH + H+ + 5-10-Methylenetetrahydrofolate ⇌ NADP + 5-Methyltetrahydrofolate  (cytosol)
   Genes: air:NCTC12972_01715 or bbar:RHAL1_02630

6. N2-Formyl-N1-(5-phospho-D-ribosyl)glycinamide formyltransferase, EC 2.1.2.2
   N-Formyl-GAR + 2 H+ + Tetrahydrofolate ⇌ H2O + 5-10-Methenyltetrahydrofolate + GAR  (cytosol)
   Genes: air:NCTC12972_00883

7. RXN-6321, EC 2.1.2.10
   H+ + 5-Formyltetrahydrofolate → H2O + 5-10-Methenyltetrahydrofolate  (cytosol)
   Genes: naj:B1756_10535

8. 5,6,7,8-Tetrahydrofolate:Nadp+ Oxidoreductase, EC 1.5.1.3
   Folate + 2 NADPH + 2 H+ ⇌ 2 NADP + Tetrahydrofolate  (cytosol)
   Genes: kse:Ksed_09350 or air:NCTC12972_00384

9. 5,6,7,8-tetrahydrofolate:NADP+ oxidoreductase, EC 1.5.1.3
   NADP + Tetrahydrofolate ⇌ NADPH + H+ + Dihydrofolate  (cytosol)
   Genes: kse:Ksed_09350 or air:NCTC12972_00384

10. Dihydrofolate:NAD+ oxidoreductase, EC 1.5.1.3
   Dihydrofolate + NAD ⇌ NADH + H+ + Folate  (cytosol)
   Genes: kse:Ksed_09350 or air:NCTC12972_00384

11. 5,6,7,8-Tetrahydrofolate:NAD+ oxidoreductase, EC 1.5.1.3
   2 NAD + Tetrahydrofolate ⇌ 2 NADH + 2 H+ + Folate  (cytosol)
   Genes: kse:Ksed_09350 or air:NCTC12972_00384

12. Dihydrofolate:NADP+ oxidoreductase, EC 1.5.1.3
   NADP + Dihydrofolate ⇌ NADPH + H+ + Folate  (cytosol)
   Genes: kse:Ksed_09350 or air:NCTC12972_00384

13. 5,6,7,8-Tetrahydrofolate:NAD+ oxidoreductase, EC 1.5.1.3
   NADH + H+ + Dihydrofolate ⇌ NAD + Tetrahydrofolate  (cytosol)
   Genes: kse:Ksed_09350 or air:NCTC12972_00384

14. Formate--Tetrahydrofolate Ligase, EC 6.3.4.3
   ATP + Formate + Tetrahydrofolate ⇌ 10-Formyltetrahydrofolate + ADP + Phosphate  (cytosol)
   Genes: ard:AXF14_12735

15. 10-Formyltetrahydrofolate:L-methionyl-tRNA N-formyltransferase, EC 2.1.2.9
   L-Methionyl-tRNA + 10-Formyltetrahydrofolate ⇌ N-Formylmethionyl-tRNA + H+ + Tetrahydrofolate  (cytosol)
   Genes: air:NCTC12972_00814 or thep:DYI95_004580

Subsystem: One carbon pool by folate